SRR9275142.asm1 (Gibbons-Lab/2021_microbiome_course_data): Metabolite Repair
Organism: an organism or community that the file does not name
8 reactions and 1 gene.
The model file names no subsystems; reactions are grouped by the subsystem or pathway that their identifiers have in BiGG, VMH, KEGG or MetaCyc, so a group may be only a fragment of its pathway.

reaction | equation | compartment | EC | gene rule | PMID
NADHHR: NADH hydratase | H2O + NADH => (R)-NADHX | cytosol | - | k141_0_74 (can also be spontaneous) | -
NADHXE: NADHX epimerase | Adenosine 5'-(3-{5-[(2S)-5-carbamoyl-2-hydroxy-3,4-dihydropyridin-1-yl]-5-deoxy-?-D-ribofuranosyl} dihydrogen diphosphate) <=> (R)-NADHX | cytosol | - | - | -
NADHHS: NADH hydratase | H2O + NADH => Adenosine 5'-(3-{5-[(2S)-5-carbamoyl-2-hydroxy-3,4-dihydropyridin-1-yl]-5-deoxy-?-D-ribofuranosyl} dihydrogen diphosphate) | cytosol | - | k141_0_74 (can also be spontaneous) | -
NADHXD: NADHX dehydratase | ADP + Adenosine 5'-(3-{5-[(2S)-5-carbamoyl-2-hydroxy-3,4-dihydropyridin-1-yl]-5-deoxy-?-D-ribofuranosyl} dihydrogen diphosphate) => AMP + H+ + NADH + Phosphate | cytosol | - | - | -
NADPHHR: NADPH hydratase | H2O + NADPH => (R)-NADPHX | cytosol | - | k141_0_74 (can also be spontaneous) | -
NADPHXE: NADPHX epimerase | (R)-NADPHX <=> (S)-NADPHX | cytosol | - | - | -
NADPHXD: NADPHX dehydratase | ADP + (S)-NADPHX => AMP + H+ + NADPH + Phosphate | cytosol | - | - | -
NADPHHS: NADPH hydratase | H2O + NADPH => (S)-NADPHX | cytosol | - | k141_0_74 (can also be spontaneous) | -